Pathway: Vancomycin resistance - Bacillus cereus FRI-35
KEGG pathway bcer01502
Organism: Bacillus cereus FRI-35 (Prokaryotes > Bacteria > Bacilli > Bacillus)
Derived from the reference map by orthology, which does not show that the pathway is active here.
Class: Human Diseases > Drug resistance: antimicrobial

[Interactions and regulation (reference wiring, genes placed by orthology)]
  BCK_10095 [vanRB] induces expression of BCK_10895 [vanY] group (BCK_10895 [vanY], BCK_12660 [vanY], BCK_22215 [vanY], BCK_24295 [vanY]).

[Genes]
  BCK_10095: two-component response regulator VanRB [K18344]
  ddl (BCK_06690): D-alanyl-alanine synthetase [K01921; EC 6.3.2.4]
  ddl (BCK_21790): D-alanyl-alanine synthetase [K01921; EC 6.3.2.4]
  alr (BCK_06655): alanine racemase [K01775; EC 5.1.1.1]
  BCK_24190: alanine racemase [K01775; EC 5.1.1.1]
  BCK_06685: UDP-N-acetylmuramoyl-tripeptide--D-alanyl-D-alanine ligase [K01929; EC 6.3.2.10]
  BCK_23750: UDP-N-acetylmuramoyl-tripeptide--D-alanyl-D-alanine ligase [K01929; EC 6.3.2.10]
  mraY (BCK_15665): phospho-N-acetylmuramoyl-pentapeptide-transferase [K01000; EC 2.7.8.13]
  BCK_13910: undecaprenyldiphospho-muramoylpentapeptide beta-N-acetylglucosaminyltransferase [K02563; EC 2.4.1.227]
  murG (BCK_15680): undecaprenyldiphospho-muramoylpentapeptide beta-N-acetylglucosaminyltransferase [K02563; EC 2.4.1.227]
  BCK_10895: D-alanyl-D-alanine carboxypeptidase [K07260; EC 3.4.17.14]
  BCK_12660: D-alanyl-D-alanine carboxypeptidase [K07260; EC 3.4.17.14]
  BCK_22215: D-alanyl-D-alanine carboxypeptidase [K07260; EC 3.4.17.14]
  BCK_24295: D-alanyl-D-alanine carboxypeptidase [K07260; EC 3.4.17.14]
